Metabolic pathways - Clostridium perfringens ATCC 13124 (part 2 of 5)
KEGG pathway cpf01100
Organism: Clostridium perfringens ATCC 13124 (Prokaryotes > Bacteria > Clostridia > Clostridium)
Derived from the reference map by orthology, which does not show that the pathway is active here.

## Phosphate acetyltransferase-acetate kinase pathway, acetyl-CoA => acetate (module M00579, complete in this genome)
(2) Acetyl phosphate <=> Acetate. ATP + Acetate <=> ADP + Acetyl phosphate (R00315, EC 2.7.2.1). Catalysed by acetate kinase: ackA (CPF_0208), ackA (CPF_1977).

## Glycogen degradation, glycogen => glucose-6P (module M00855, complete in this genome)
(1) Starch <=> D-Glucose 1-phosphate. Starch + Orthophosphate <=> Amylose + D-Glucose 1-phosphate (R02111, EC 2.4.1.1). Catalysed by glycogen phosphorylase: glgP (CPF_2646); 4-alpha-glucanotransferase: malQ (CPF_2647); pullulanase: CPF_1087, pulA (CPF_1803), CPF_1839.
(2) D-Glucose 1-phosphate <=> D-Glucose 6-phosphate (R08639, EC 5.4.2.2). Catalysed by phosphoglucomutase: CPF_2127.

## UDP-ManNAcA biosynthesis, UDP-GlcNAc => UDP-ManNAcA (module M01014, complete in this genome)
(1) UDP-N-acetyl-alpha-D-glucosamine <=> UDP-N-acetyl-D-mannosamine (R00420, EC 5.1.3.14). Catalysed by UDP-N-acetylglucosamine 2-epimerase (non-hydrolysing): mnaA (CPF_2461).
(2) UDP-N-acetyl-D-mannosamine <=> UDP-N-acetyl-D-mannosaminouronate. UDP-N-acetyl-D-mannosamine + 2 NAD+ + H2O <=> UDP-N-acetyl-D-mannosaminouronate + 2 NADH + 2 H+ (R03317, EC 1.1.1.336). Catalysed by UDP-N-acetyl-D-mannosaminuronic acid dehydrogenase: CPF_0468.

## Cobalamin biosynthesis, anaerobic, uroporphyrinogen III => sirohydrochlorin => cobyrinate a,c-diamide (module M00924, partly present)
(1) Uroporphyrinogen III <=> Precorrin 2. 2 S-Adenosyl-L-methionine + Uroporphyrinogen III <=> 2 S-Adenosyl-L-homocysteine + Precorrin 2 (R03194, EC 2.1.1.107). Catalysed by uroporphyrinogen III methyltransferase / synthase: hemD (CPF_1687).
(2) Precorrin 2 <=> Sirohydrochlorin. Precorrin 2 + NAD+ <=> Sirohydrochlorin + NADH + H+ (R03947, EC 1.3.1.76). Catalysed by precorrin-2 dehydrogenase: CPF_1689.
(3) Sirohydrochlorin <=> Cobalt-sirohydrochlorin. Sirohydrochlorin + Cobalt ion <=> Cobalt-sirohydrochlorin + 2 H+ (R05807, EC 4.99.1.3). Catalysed by sirohydrochlorin cobaltochelatase: cbiK (CPF_1436).
(4) Cobalt-sirohydrochlorin <=> Cobalt-factor III. Cobalt-sirohydrochlorin + S-Adenosyl-L-methionine <=> Cobalt-factor III + S-Adenosyl-L-homocysteine (R05808, EC 2.1.1.151). Catalysed by precorrin-2/cobalt-factor-2 C20-methyltransferase: cobI (CPF_1431).
(5) Cobalt-factor III <=> Cobalt-precorrin 4. S-Adenosyl-L-methionine + Cobalt-factor III + Reduced acceptor <=> S-Adenosyl-L-homocysteine + Cobalt-precorrin 4 + Acceptor (R11580, EC 2.1.1.272). Catalysed by precorrin-3B C17-methyltransferase / cobalt-factor III methyltransferase: cobJ (CPF_1428).
(6) Cobalt-precorrin 4 <=> Cobalt-precorrin 5A. Cobalt-precorrin 4 + S-Adenosyl-L-methionine <=> Cobalt-precorrin 5A + S-Adenosyl-L-homocysteine (R05810, EC 2.1.1.271). Catalysed by precorrin-4/cobalt-precorrin-4 C11-methyltransferase: cobM (CPF_1430).
(7) Cobalt-precorrin 5A <=> Cobalt-precorrin 5B. Cobalt-precorrin 5A + H2O <=> Cobalt-precorrin 5B + Acetaldehyde (R07772, EC 3.7.1.12). Catalysed by cobalt-precorrin 5A hydrolase: cbiG (CPF_1429).
(8) Cobalt-precorrin 5B <=> Cobalt-precorrin 6. Cobalt-precorrin 5B + S-Adenosyl-L-methionine <=> Cobalt-precorrin 6 + S-Adenosyl-L-homocysteine (R07773, EC 2.1.1.195). Catalysed by cobalt-precorrin-5B (C1)-methyltransferase: cbiD (CPF_1434).
(9) Cobalt-precorrin 6 <=> Cobalt-dihydro-precorrin 6. Cobalt-precorrin 6 + NADH + H+ <=> Cobalt-dihydro-precorrin 6 + NAD+ (R05812, EC 1.3.1.106). Catalysed by precorrin-6A/cobalt-precorrin-6A reductase: cobK (CPF_1427).
(10) Cobalt-dihydro-precorrin 6 <=> Cobalt-precorrin 7. Cobalt-dihydro-precorrin 6 + S-Adenosyl-L-methionine <=> Cobalt-precorrin 7 + S-Adenosyl-L-homocysteine + CO2 (R07774, EC 2.1.1.196). Catalysed by cobalt-precorrin-6B (C15)-methyltransferase: cbiT (CPF_1432).
(11) Cobalt-precorrin 7 <=> Cobalt-precorrin 8. Cobalt-precorrin 7 + S-Adenosyl-L-methionine <=> Cobalt-precorrin 8 + S-Adenosyl-L-homocysteine (R07775, EC 2.1.1.289). Catalysed by cobalt-precorrin-7 (C5)-methyltransferase: cbiE (CPF_1433).
(12) Cobalt-precorrin 8 <=> Cobyrinate (R05814, EC 5.4.99.60). Catalysed by precorrin-8X/cobalt-precorrin-8 methylmutase: cobH (CPF_1435).
(13) Cobyrinate <=> Cob(II)yrinate a,c diamide. Reaction R05815. No gene is listed for this step.

## Tetrahydrofolate biosynthesis, GTP => THF (module M00126, partly present)
(1) GTP <=> Formamidopyrimidine nucleoside triphosphate. GTP + H2O <=> Formamidopyrimidine nucleoside triphosphate (R00428, EC 3.5.4.16). Catalysed by GTP cyclohydrolase IA: folE (CPF_1274).
(2) Formamidopyrimidine nucleoside triphosphate <=> 2,5-Diaminopyrimidine nucleoside triphosphate. Formamidopyrimidine nucleoside triphosphate + H2O <=> 2,5-Diaminopyrimidine nucleoside triphosphate + Formate (R05046, EC 3.5.4.16). Catalysed by GTP cyclohydrolase IA: folE.
(3) 2,5-Diaminopyrimidine nucleoside triphosphate <=> 2,5-Diamino-6-(5'-triphosphoryl-3',4'-trihydroxy-2'-oxopentyl)-amino-4-oxopyrimidine (R05048, EC 3.5.4.16). Catalysed by GTP cyclohydrolase IA: folE.
(4) 2,5-Diamino-6-(5'-triphosphoryl-3',4'-trihydroxy-2'-oxopentyl)-amino-4-oxopyrimidine <=> 7,8-Dihydroneopterin 3'-triphosphate. 7,8-Dihydroneopterin 3'-triphosphate + H2O <=> 2,5-Diamino-6-(5'-triphosphoryl-3',4'-trihydroxy-2'-oxopentyl)-amino-4-oxopyrimidine (R04639, EC 3.5.4.16). Catalysed by GTP cyclohydrolase IA: folE.
(5) 7,8-Dihydroneopterin 3'-triphosphate <=> Dihydroneopterin phosphate. Reaction R04638. No gene is listed for this step.
(6) Dihydroneopterin phosphate <=> 7,8-Dihydroneopterin. Reaction R04621. No gene is listed for this step.
(7) 7,8-Dihydroneopterin <=> 6-(Hydroxymethyl)-7,8-dihydropterin. 7,8-Dihydroneopterin <=> Glycolaldehyde + 6-(Hydroxymethyl)-7,8-dihydropterin (R03504, EC 4.1.2.25). Catalysed by dihydroneopterin aldolase / 2-amino-4-hydroxy-6-hydroxymethyldihydropteridine diphosphokinase: folBK (CPF_1277).
(8) 6-(Hydroxymethyl)-7,8-dihydropterin <=> 6-Hydroxymethyl-7,8-dihydropterin diphosphate. ATP + 6-(Hydroxymethyl)-7,8-dihydropterin <=> AMP + 6-Hydroxymethyl-7,8-dihydropterin diphosphate (R03503, EC 2.7.6.3). Catalysed by dihydroneopterin aldolase / 2-amino-4-hydroxy-6-hydroxymethyldihydropteridine diphosphokinase: folBK.
(9) From the product of step 7: 6-(Hydroxymethyl)-7,8-dihydropterin <=> Dihydropteroate. 6-(Hydroxymethyl)-7,8-dihydropterin + 4-Aminobenzoate <=> Dihydropteroate + H2O (R03066, EC 2.5.1.15). Catalysed by dihydropteroate synthase: folP (CPF_1276).
(10) From the product of step 8: 6-Hydroxymethyl-7,8-dihydropterin diphosphate <=> Dihydropteroate. 6-Hydroxymethyl-7,8-dihydropterin diphosphate + 4-Aminobenzoate <=> Diphosphate + Dihydropteroate (R03067, EC 2.5.1.15). Catalysed by dihydropteroate synthase: folP.
(11) Dihydropteroate <=> Dihydrofolate. ATP + Dihydropteroate + L-Glutamate <=> ADP + Orthophosphate + Dihydrofolate (R02237, EC 6.3.2.12, 6.3.2.17). Catalysed by dihydrofolate synthase / folylpolyglutamate synthase: folC (CPF_2174).
(12) Dihydrofolate <=> Tetrahydrofolate. Tetrahydrofolate + NAD+ <=> Dihydrofolate + NADH + H+ (R00936, EC 1.5.1.3). Catalysed by dihydrofolate reductase: folA (CPF_0051). Alternatively: Tetrahydrofolate + NADP+ <=> Dihydrofolate + NADPH + H+ (R00939, EC 1.5.1.3). Catalysed by dihydrofolate reductase: folA.

## De novo purine biosynthesis, PRPP + glutamine => IMP (module M00048, partly present)
(1) 5-Phospho-alpha-D-ribose 1-diphosphate + L-Glutamine <=> 5-Phosphoribosylamine. 5-Phosphoribosylamine + Diphosphate + L-Glutamate <=> L-Glutamine + 5-Phospho-alpha-D-ribose 1-diphosphate + H2O (R01072, EC 2.4.2.14). Catalysed by amidophosphoribosyltransferase: purF (CPF_0674).
(2) 5-Phosphoribosylamine <=> 5'-Phosphoribosylglycinamide. ATP + 5-Phosphoribosylamine + Glycine <=> ADP + Orthophosphate + 5'-Phosphoribosylglycinamide (R04144, EC 6.3.4.13). Catalysed by phosphoribosylamine---glycine ligase: purD (CPF_0678).
(3) 5'-Phosphoribosylglycinamide <=> 5'-Phosphoribosyl-N-formylglycinamide. 10-Formyltetrahydrofolate + 5'-Phosphoribosylglycinamide <=> Tetrahydrofolate + 5'-Phosphoribosyl-N-formylglycinamide (R04325, EC 2.1.2.2). Catalysed by phosphoribosylglycinamide formyltransferase 1: purN (CPF_0676).
(4) 5'-Phosphoribosyl-N-formylglycinamide <=> 2-(Formamido)-N1-(5'-phosphoribosyl)acetamidine. ATP + 5'-Phosphoribosyl-N-formylglycinamide + L-Glutamine + H2O <=> ADP + Orthophosphate + 2-(Formamido)-N1-(5'-phosphoribosyl)acetamidine + L-Glutamate (R04463, EC 6.3.5.3). Catalysed by phosphoribosylformylglycinamidine synthase: CPF_0671.
(5) 2-(Formamido)-N1-(5'-phosphoribosyl)acetamidine <=> Aminoimidazole ribotide. ATP + 2-(Formamido)-N1-(5'-phosphoribosyl)acetamidine <=> ADP + Orthophosphate + Aminoimidazole ribotide (R04208, EC 6.3.3.1). Catalysed by phosphoribosylformylglycinamidine cyclo-ligase: purM (CPF_0675).
(6) Aminoimidazole ribotide <=> 5-Carboxyamino-1-(5-phospho-D-ribosyl)imidazole. Reaction R07404. No gene is listed for this step.
(7) 5-Carboxyamino-1-(5-phospho-D-ribosyl)imidazole <=> 1-(5-Phospho-D-ribosyl)-5-amino-4-imidazolecarboxylate (R07405, EC 5.4.99.18). Catalysed by 5-(carboxyamino)imidazole ribonucleotide mutase: purE (CPF_0672).
(8) 1-(5-Phospho-D-ribosyl)-5-amino-4-imidazolecarboxylate <=> 1-(5'-Phosphoribosyl)-5-amino-4-(N-succinocarboxamide)-imidazole. ATP + 1-(5-Phospho-D-ribosyl)-5-amino-4-imidazolecarboxylate + L-Aspartate <=> ADP + Orthophosphate + 1-(5'-Phosphoribosyl)-5-amino-4-(N-succinocarboxamide)-imidazole (R04591, EC 6.3.2.6). Catalysed by phosphoribosylaminoimidazole-succinocarboxamide synthase: purC (CPF_0673).
(9) 1-(5'-Phosphoribosyl)-5-amino-4-(N-succinocarboxamide)-imidazole <=> 1-(5'-Phosphoribosyl)-5-amino-4-imidazolecarboxamide. 1-(5'-Phosphoribosyl)-5-amino-4-(N-succinocarboxamide)-imidazole <=> Fumarate + 1-(5'-Phosphoribosyl)-5-amino-4-imidazolecarboxamide (R04559, EC 4.3.2.2). Catalysed by adenylosuccinate lyase: purB.
(10) 1-(5'-Phosphoribosyl)-5-amino-4-imidazolecarboxamide <=> 1-(5'-Phosphoribosyl)-5-formamido-4-imidazolecarboxamide. 10-Formyltetrahydrofolate + 1-(5'-Phosphoribosyl)-5-amino-4-imidazolecarboxamide <=> Tetrahydrofolate + 1-(5'-Phosphoribosyl)-5-formamido-4-imidazolecarboxamide (R04560, EC 2.1.2.3). Catalysed by phosphoribosylaminoimidazolecarboxamide formyltransferase / IMP cyclohydrolase: purH (CPF_0677).
(11) 1-(5'-Phosphoribosyl)-5-formamido-4-imidazolecarboxamide <=> IMP. IMP + H2O <=> 1-(5'-Phosphoribosyl)-5-formamido-4-imidazolecarboxamide (R01127, EC 3.5.4.10). Catalysed by phosphoribosylaminoimidazolecarboxamide formyltransferase / IMP cyclohydrolase: purH.

## Lysine biosynthesis, succinyl-DAP pathway, aspartate => lysine (module M00016, partly present)
(1) L-Aspartate <=> 4-Phospho-L-aspartate. ATP + L-Aspartate <=> ADP + 4-Phospho-L-aspartate (R00480, EC 2.7.2.4). Catalysed by aspartate kinase: CPF_1932.
(2) 4-Phospho-L-aspartate <=> L-Aspartate 4-semialdehyde. L-Aspartate 4-semialdehyde + Orthophosphate + NADP+ <=> 4-Phospho-L-aspartate + NADPH + H+ (R02291, EC 1.2.1.11). Catalysed by aspartate-semialdehyde dehydrogenase: asd (CPF_2160).
(3) L-Aspartate 4-semialdehyde <=> (2S,4S)-4-Hydroxy-2,3,4,5-tetrahydrodipicolinate. L-Aspartate 4-semialdehyde + Pyruvate <=> (2S,4S)-4-Hydroxy-2,3,4,5-tetrahydrodipicolinate + H2O (R10147, EC 4.3.3.7). Catalysed by 4-hydroxy-tetrahydrodipicolinate synthase: dapA (CPF_2161).
(4) (2S,4S)-4-Hydroxy-2,3,4,5-tetrahydrodipicolinate <=> 2,3,4,5-Tetrahydrodipicolinate. 2,3,4,5-Tetrahydrodipicolinate + NAD+ + H2O <=> (2S,4S)-4-Hydroxy-2,3,4,5-tetrahydrodipicolinate + NADH + H+ (R04198, EC 1.17.1.8). Catalysed by 4-hydroxy-tetrahydrodipicolinate reductase: dapB (CPF_2162). Alternatively: 2,3,4,5-Tetrahydrodipicolinate + NADP+ + H2O <=> (2S,4S)-4-Hydroxy-2,3,4,5-tetrahydrodipicolinate + NADPH + H+ (R04199, EC 1.17.1.8). Catalysed by 4-hydroxy-tetrahydrodipicolinate reductase: dapB.
(5) 2,3,4,5-Tetrahydrodipicolinate <=> N-Succinyl-2-L-amino-6-oxoheptanedioate. Succinyl-CoA + 2,3,4,5-Tetrahydrodipicolinate + H2O <=> CoA + N-Succinyl-2-L-amino-6-oxoheptanedioate (R04365, EC 2.3.1.117). Catalysed by 2,3,4,5-tetrahydropyridine-2,6-dicarboxylate N-succinyltransferase: CPF_2165.
(6) N-Succinyl-2-L-amino-6-oxoheptanedioate <=> N-Succinyl-LL-2,6-diaminoheptanedioate. Reaction R04475. No gene is listed for this step.
(7) N-Succinyl-LL-2,6-diaminoheptanedioate <=> LL-2,6-Diaminoheptanedioate. N-Succinyl-LL-2,6-diaminoheptanedioate + H2O <=> Succinate + LL-2,6-Diaminoheptanedioate (R02734, EC 3.5.1.18). Catalysed by succinyl-diaminopimelate desuccinylase: CPF_1421.
(8) LL-2,6-Diaminoheptanedioate <=> meso-2,6-Diaminoheptanedioate (R02735, EC 5.1.1.7). Catalysed by diaminopimelate epimerase: dapF (CPF_2100).
(9) meso-2,6-Diaminoheptanedioate <=> L-Lysine. meso-2,6-Diaminoheptanedioate <=> L-Lysine + CO2 (R00451, EC 4.1.1.20). Catalysed by diaminopimelate decarboxylase: lysA (CPF_0576).

## Riboflavin biosynthesis, plants and bacteria, GTP => riboflavin/FMN/FAD (module M00125, partly present)
(1) GTP <=> 2,5-Diamino-6-(5-phospho-D-ribosylamino)pyrimidin-4(3H)-one. GTP + 4 H2O <=> Formate + 2,5-Diamino-6-(5-phospho-D-ribosylamino)pyrimidin-4(3H)-one + 2 Orthophosphate (R00425, EC 3.5.4.25). Catalysed by 3,4-dihydroxy 2-butanone 4-phosphate synthase / GTP cyclohydrolase II: ribA (CPF_0548).
(2) 2,5-Diamino-6-(5-phospho-D-ribosylamino)pyrimidin-4(3H)-one <=> 5-Amino-6-(5'-phosphoribosylamino)uracil. 2,5-Diamino-6-(5-phospho-D-ribosylamino)pyrimidin-4(3H)-one + H2O <=> 5-Amino-6-(5'-phosphoribosylamino)uracil + Ammonia (R03459, EC 3.5.4.26). Catalysed by diaminohydroxyphosphoribosylaminopyrimidine deaminase / 5-amino-6-(5-phosphoribosylamino)uracil reductase: ribD (CPF_0546).
(3) 5-Amino-6-(5'-phosphoribosylamino)uracil <=> 5-Amino-6-(5'-phospho-D-ribitylamino)uracil. 5-Amino-6-(5'-phospho-D-ribitylamino)uracil + NADP+ <=> 5-Amino-6-(5'-phosphoribosylamino)uracil + NADPH + H+ (R03458, EC 1.1.1.193). Catalysed by diaminohydroxyphosphoribosylaminopyrimidine deaminase / 5-amino-6-(5-phosphoribosylamino)uracil reductase: ribD.
(4) 5-Amino-6-(5'-phospho-D-ribitylamino)uracil <=> 5-Amino-6-(1-D-ribitylamino)uracil. Reaction R07280. No gene is listed for this step.
(5) New starting compound: D-Ribulose 5-phosphate <=> L-3,4-Dihydroxybutan-2-one 4-phosphate. D-Ribulose 5-phosphate <=> L-3,4-Dihydroxybutan-2-one 4-phosphate + Formate (R07281, EC 4.1.99.12). Catalysed by 3,4-dihydroxy 2-butanone 4-phosphate synthase / GTP cyclohydrolase II: ribA.
(6) 5-Amino-6-(1-D-ribitylamino)uracil + L-3,4-Dihydroxybutan-2-one 4-phosphate <=> 6,7-Dimethyl-8-(D-ribityl)lumazine. 5-Amino-6-(1-D-ribitylamino)uracil + L-3,4-Dihydroxybutan-2-one 4-phosphate <=> 6,7-Dimethyl-8-(D-ribityl)lumazine + 2 H2O + Orthophosphate (R04457, EC 2.5.1.78). Catalysed by 6,7-dimethyl-8-ribityllumazine synthase: ribH (CPF_0549).
(7) 6,7-Dimethyl-8-(D-ribityl)lumazine <=> Riboflavin. 2 6,7-Dimethyl-8-(D-ribityl)lumazine <=> Riboflavin + 5-Amino-6-(1-D-ribitylamino)uracil (R00066, EC 2.5.1.9). Catalysed by riboflavin synthase: ribE (CPF_0547).
(8) Riboflavin <=> FMN. ATP + Riboflavin <=> ADP + FMN (R00549, EC 2.7.1.26). Catalysed by riboflavin kinase / FMN adenylyltransferase: ribF (CPF_1936).
(9) FMN <=> FAD. ATP + FMN <=> Diphosphate + FAD (R00161, EC 2.7.7.2). Catalysed by riboflavin kinase / FMN adenylyltransferase: ribF.

## Pentose phosphate pathway (Pentose phosphate cycle) (module M00004, partly present)
(1) beta-D-Glucose 6-phosphate <=> D-Glucono-1,5-lactone 6-phosphate. Reaction R02736 or R10907. No gene is listed for this step.
(2) D-Glucono-1,5-lactone 6-phosphate <=> 6-Phospho-D-gluconate. D-Glucono-1,5-lactone 6-phosphate + H2O <=> 6-Phospho-D-gluconate (R02035, EC 3.1.1.31). Catalysed by 6-phosphogluconolactonase: CPF_1232.
(3) 6-Phospho-D-gluconate <=> D-Ribulose 5-phosphate. Reaction R01528 or R10221. No gene is listed for this step.
(4) D-Ribulose 5-phosphate <=> D-Xylulose 5-phosphate. Reaction R01529 (rpe), as in step 4 of module M00007.
(5) From the product of step 3: D-Ribulose 5-phosphate <=> D-Ribose 5-phosphate. Reaction R01056 (rpiB), as in step 5 of module M00007.
(6) D-Ribose 5-phosphate + D-Xylulose 5-phosphate <=> Sedoheptulose 7-phosphate + D-Glyceraldehyde 3-phosphate. Reaction R01641 (CPF_0292, CPF_0293), as in step 3 of module M00007.
(7) Sedoheptulose 7-phosphate + D-Glyceraldehyde 3-phosphate <=> D-Erythrose 4-phosphate + D-Fructose 6-phosphate. Reaction R08575 (CPF_0684), as in step 2 of module M00007.
(8) D-Erythrose 4-phosphate + D-Xylulose 5-phosphate <=> D-Fructose 6-phosphate + D-Glyceraldehyde 3-phosphate. Reaction R01067 (CPF_0292, CPF_0293), as in step 1 of module M00007.
(9) D-Fructose 6-phosphate <=> alpha-D-Glucose 6-phosphate. Reaction R13199 (pgi), as in step 2 of module M00001.
(10) alpha-D-Glucose 6-phosphate <=> beta-D-Glucose 6-phosphate (R02739, EC 5.3.1.9). Catalysed by glucose-6-phosphate isomerase: pgi.

## C5 isoprenoid biosynthesis, non-mevalonate pathway (module M00096, partly present)
(1) D-Glyceraldehyde 3-phosphate + Pyruvate <=> 1-Deoxy-D-xylulose 5-phosphate. Pyruvate + D-Glyceraldehyde 3-phosphate <=> 1-Deoxy-D-xylulose 5-phosphate + CO2 (R05636, EC 2.2.1.7). Catalysed by 1-deoxy-D-xylulose-5-phosphate synthase: dxs (CPF_2073).
(2) 1-Deoxy-D-xylulose 5-phosphate <=> 2-C-Methyl-D-erythritol 4-phosphate. 2-C-Methyl-D-erythritol 4-phosphate + NADP+ <=> 1-Deoxy-D-xylulose 5-phosphate + NADPH + H+ (R05688, EC 1.1.1.267). Catalysed by 1-deoxy-D-xylulose-5-phosphate reductoisomerase: dxr (CPF_1948).
(3) 2-C-Methyl-D-erythritol 4-phosphate <=> 4-(Cytidine 5'-diphospho)-2-C-methyl-D-erythritol. 2-C-Methyl-D-erythritol 4-phosphate + CTP <=> 4-(Cytidine 5'-diphospho)-2-C-methyl-D-erythritol + Diphosphate (R05633, EC 2.7.7.60). Catalysed by 2-C-methyl-D-erythritol 4-phosphate cytidylyltransferase: ispD (CPF_2739).
(4) 4-(Cytidine 5'-diphospho)-2-C-methyl-D-erythritol <=> 2-Phospho-4-(cytidine 5'-diphospho)-2-C-methyl-D-erythritol. 4-(Cytidine 5'-diphospho)-2-C-methyl-D-erythritol + ATP <=> 2-Phospho-4-(cytidine 5'-diphospho)-2-C-methyl-D-erythritol + ADP (R05634, EC 2.7.1.148). Catalysed by 4-diphosphocytidyl-2-C-methyl-D-erythritol kinase: ispE (CPF_2476).
(5) 2-Phospho-4-(cytidine 5'-diphospho)-2-C-methyl-D-erythritol <=> 2-C-Methyl-D-erythritol 2,4-cyclodiphosphate. 2-Phospho-4-(cytidine 5'-diphospho)-2-C-methyl-D-erythritol <=> 2-C-Methyl-D-erythritol 2,4-cyclodiphosphate + CMP (R05637, EC 4.6.1.12). Catalysed by 2-C-methyl-D-erythritol 2,4-cyclodiphosphate synthase: ispF (CPF_2616).
(6) 2-C-Methyl-D-erythritol 2,4-cyclodiphosphate <=> 1-Hydroxy-2-methyl-2-butenyl 4-diphosphate. 2-C-Methyl-D-erythritol 2,4-cyclodiphosphate + 2 Reduced ferredoxin <=> 1-Hydroxy-2-methyl-2-butenyl 4-diphosphate + H2O + 2 Oxidized ferredoxin (R08689, EC 1.17.7.1). Catalysed by (E)-4-hydroxy-3-methylbut-2-enyl-diphosphate synthase: ispG (CPF_1946). Alternatively: 1-Hydroxy-2-methyl-2-butenyl 4-diphosphate + H2O + Oxidized flavodoxin <=> 2-C-Methyl-D-erythritol 2,4-cyclodiphosphate + Reduced flavodoxin (R10859, EC 1.17.7.3). Catalysed by (E)-4-hydroxy-3-methylbut-2-enyl-diphosphate synthase: ispG.
(7) 1-Hydroxy-2-methyl-2-butenyl 4-diphosphate <=> Isopentenyl diphosphate. 1-Hydroxy-2-methyl-2-butenyl 4-diphosphate + 2 Reduced ferredoxin + 2 H+ <=> Isopentenyl diphosphate + 2 Oxidized ferredoxin + H2O (R05884, EC 1.17.7.4). Catalysed by 4-hydroxy-3-methylbut-2-en-1-yl diphosphate reductase: ispH (CPF_1341).
(8) Isopentenyl diphosphate <=> Dimethylallyl diphosphate. Reaction R01123. No gene is listed for this step.

## Thiamine biosynthesis, prokaryotes, AIR (+ DXP/tyrosine) => TMP/TPP (module M00127, partly present)
(1) Sulfur-carrier protein <=> Adenylyl-[sulfur-carrier protein]. Sulfur-carrier protein + ATP <=> Adenylyl-[sulfur-carrier protein] + Diphosphate (R07459, EC 2.7.7.73). Catalysed by sulfur carrier protein ThiS adenylyltransferase: thiF (CPF_1855).
(2) Adenylyl-[sulfur-carrier protein] <=> Thiocarboxy-[sulfur-carrier protein]. [Enzyme]-S-sulfanylcysteine + Adenylyl-[sulfur-carrier protein] + Reduced acceptor <=> AMP + Thiocarboxy-[sulfur-carrier protein] + [Enzyme]-cysteine + Acceptor (R07461, EC 2.8.1.4). Catalysed by tRNA uracil 4-sulfurtransferase: thiI (CPF_1666).
(3) New starting compound: L-Tyrosine <=> Iminoglycine. L-Tyrosine + S-Adenosyl-L-methionine + Reduced acceptor <=> Iminoglycine + 4-Cresol + 5'-Deoxyadenosine + L-Methionine + Acceptor (R10246, EC 4.1.99.19). Catalysed by 2-iminoacetate synthase: CPF_0106, thiH (CPF_1853).
(4) 1-Deoxy-D-xylulose 5-phosphate + Iminoglycine + Thiocarboxy-[sulfur-carrier protein] <=> 2-[(2R,5Z)-2-Carboxy-4-methylthiazol-5(2H)-ylidene]ethyl phosphate. 1-Deoxy-D-xylulose 5-phosphate + Iminoglycine + Thiocarboxy-[sulfur-carrier protein] <=> 2-[(2R,5Z)-2-Carboxy-4-methylthiazol-5(2H)-ylidene]ethyl phosphate + Sulfur-carrier protein + 2 H2O (R10247, EC 2.8.1.10). Catalysed by thiazole synthase: thiG (CPF_1854).
(5) 2-[(2R,5Z)-2-Carboxy-4-methylthiazol-5(2H)-ylidene]ethyl phosphate <=> 2-(2-Carboxy-4-methylthiazol-5-yl)ethyl phosphate. Reaction R09977. No gene is listed for this step.
(6) New starting compound: Aminoimidazole ribotide <=> 4-Amino-2-methyl-5-(phosphooxymethyl)pyrimidine. Aminoimidazole ribotide + S-Adenosyl-L-methionine <=> 4-Amino-2-methyl-5-(phosphooxymethyl)pyrimidine + 5'-Deoxyadenosine + L-Methionine + Formate + CO (R03472, EC 4.1.99.17). Catalysed by phosphomethylpyrimidine synthase: thiC (CPF_0670).
(7) 4-Amino-2-methyl-5-(phosphooxymethyl)pyrimidine <=> 4-Amino-5-hydroxymethyl-2-methylpyrimidine diphosphate. Reaction R04509 (thiD), as in step 3 of module M00899.
(8) 4-Amino-5-hydroxymethyl-2-methylpyrimidine diphosphate + 2-(2-Carboxy-4-methylthiazol-5-yl)ethyl phosphate <=> Thiamin monophosphate. 4-Amino-5-hydroxymethyl-2-methylpyrimidine diphosphate + 2-(2-Carboxy-4-methylthiazol-5-yl)ethyl phosphate <=> Thiamin monophosphate + Diphosphate + CO2 (R10712, EC 2.5.1.3). Catalysed by thiamine-phosphate pyrophosphorylase: thiE, CPF_1852.
(9) Thiamin monophosphate <=> Thiamin diphosphate. Reaction R00617. No gene is listed for this step.

## Siroheme biosynthesis, glutamyl-tRNA => siroheme (module M00846, partly present)
(1) L-Glutamyl-tRNA(Glu) <=> (S)-4-Amino-5-oxopentanoate. L-Glutamyl-tRNA(Glu) + NADPH + H+ <=> (S)-4-Amino-5-oxopentanoate + tRNA(Glu) + NADP+ (R04109, EC 1.2.1.70). Catalysed by glutamyl-tRNA reductase: hemA (CPF_1690).
(2) (S)-4-Amino-5-oxopentanoate <=> 5-Aminolevulinate. 5-Aminolevulinate <=> (S)-4-Amino-5-oxopentanoate (R02272, EC 5.4.3.8). Catalysed by glutamate-1-semialdehyde 2,1-aminomutase: hemL (CPF_1685).
(3) 5-Aminolevulinate <=> Porphobilinogen. 2 5-Aminolevulinate <=> Porphobilinogen + 2 H2O (R00036, EC 4.2.1.24). Catalysed by porphobilinogen synthase: hemB (CPF_1686).
(4) Porphobilinogen <=> Hydroxymethylbilane. 4 Porphobilinogen + H2O <=> Hydroxymethylbilane + 4 Ammonia (R00084, EC 2.5.1.61). Catalysed by hydroxymethylbilane synthase: hemC (CPF_1688).
(5) Hydroxymethylbilane <=> Uroporphyrinogen III. Hydroxymethylbilane <=> Uroporphyrinogen III + H2O (R03165, EC 4.2.1.75). Catalysed by uroporphyrinogen III methyltransferase / synthase: hemD.
(6) Uroporphyrinogen III <=> Precorrin 2. Reaction R03194 (hemD), as in step 1 of module M00924.
(7) Precorrin 2 <=> Sirohydrochlorin. Reaction R03947 (CPF_1689), as in step 2 of module M00924.
(8) Sirohydrochlorin <=> Siroheme. Reaction R02864. No gene is listed for this step.

## Shikimate pathway, phosphoenolpyruvate + erythrose-4P => chorismate (module M00022, partly present)
(1) Phosphoenolpyruvate + D-Erythrose 4-phosphate <=> 2-Dehydro-3-deoxy-D-arabino-heptonate 7-phosphate. Phosphoenolpyruvate + D-Erythrose 4-phosphate + H2O <=> 2-Dehydro-3-deoxy-D-arabino-heptonate 7-phosphate + Orthophosphate (R01826, EC 2.5.1.54). Catalysed by 3-deoxy-7-phosphoheptulonate synthase: aroF (CPF_0687).
(2) 2-Dehydro-3-deoxy-D-arabino-heptonate 7-phosphate <=> 3-Dehydroquinate. 2-Dehydro-3-deoxy-D-arabino-heptonate 7-phosphate <=> 3-Dehydroquinate + Orthophosphate (R03083, EC 4.2.3.4). Catalysed by 3-dehydroquinate synthase: aroB (CPF_0688).
(3) 3-Dehydroquinate <=> 3-Dehydroshikimate. 3-Dehydroquinate <=> 3-Dehydroshikimate + H2O (R03084, EC 4.2.1.10). Catalysed by 3-dehydroquinate dehydratase II: aroQ (CPF_0695).
(4) 3-Dehydroshikimate <=> Shikimate. Reaction R02413. No gene is listed for this step.
(5) Shikimate <=> Shikimate 3-phosphate. ATP + Shikimate <=> ADP + Shikimate 3-phosphate (R02412, EC 2.7.1.71). Catalysed by shikimate kinase: aroK (CPF_0694).
(6) Shikimate 3-phosphate <=> 5-O-(1-Carboxyvinyl)-3-phosphoshikimate. Phosphoenolpyruvate + Shikimate 3-phosphate <=> Orthophosphate + 5-O-(1-Carboxyvinyl)-3-phosphoshikimate (R03460, EC 2.5.1.19). Catalysed by 3-phosphoshikimate 1-carboxyvinyltransferase: aroA (CPF_0689).
(7) 5-O-(1-Carboxyvinyl)-3-phosphoshikimate <=> Chorismate. 5-O-(1-Carboxyvinyl)-3-phosphoshikimate <=> Chorismate + Orthophosphate (R01714, EC 4.2.3.5). Catalysed by chorismate synthase: aroC (CPF_0690).

## De novo pyrimidine biosynthesis, glutamine (+ PRPP) => UMP (module M00051, partly present)
(1) L-Glutamine <=> Carbamoyl phosphate. 2 ATP + L-Glutamine + HCO3- + H2O <=> 2 ADP + Orthophosphate + L-Glutamate + Carbamoyl phosphate (R00575, EC 6.3.5.5). Catalysed by carbamoyl-phosphate synthase large subunit: carB (CPF_2897); carbamoyl-phosphate synthase small subunit: carA (CPF_2898).
(2) Carbamoyl phosphate <=> N-Carbamoyl-L-aspartate. Carbamoyl phosphate + L-Aspartate <=> Orthophosphate + N-Carbamoyl-L-aspartate (R01397, EC 2.1.3.2). Catalysed by aspartate carbamoyltransferase catalytic subunit: pyrB (CPF_1387).
(3) N-Carbamoyl-L-aspartate <=> (S)-Dihydroorotate. (S)-Dihydroorotate + H2O <=> N-Carbamoyl-L-aspartate (R01993, EC 3.5.2.3). Catalysed by dihydroorotase: pyrC (CPF_1385).
(4) (S)-Dihydroorotate <=> Orotate. (S)-Dihydroorotate + NAD+ <=> Orotate + H+ + NADH (R01869, EC 1.3.1.14). Catalysed by dihydroorotate dehydrogenase electron transfer subunit: pyrK (CPF_1383); dihydroorotate dehydrogenase (NAD+) catalytic subunit: pyrD (CPF_1382).
(5) Orotate + 5-Phospho-alpha-D-ribose 1-diphosphate <=> Orotidine 5'-phosphate. Orotidine 5'-phosphate + Diphosphate <=> Orotate + 5-Phospho-alpha-D-ribose 1-diphosphate (R01870, EC 2.4.2.10). Catalysed by orotate phosphoribosyltransferase: pyrE (CPF_1381).
(6) Orotidine 5'-phosphate <=> UMP. Orotidine 5'-phosphate <=> UMP + CO2 (R00965, EC 4.1.1.23). Catalysed by orotidine-5'-phosphate decarboxylase: pyrF (CPF_1384).

## Pimeloyl-ACP biosynthesis, BioC-BioH pathway, malonyl-ACP => pimeloyl-ACP (module M00572, partly present)
(1) Malonyl-[acyl-carrier protein] <=> Malonyl-[acp] methyl ester. Reaction R09543. No gene is listed for this step.
(2) Malonyl-[acp] methyl ester <=> 3-Ketoglutaryl-[acp] methyl ester. Malonyl-[acp] methyl ester + Malonyl-[acyl-carrier protein] <=> 3-Ketoglutaryl-[acp] methyl ester + CO2 + Acyl-carrier protein (R10115, EC 2.3.1.179). Catalysed by 3-oxoacyl-[acyl-carrier-protein] synthase II: fabF.
(3) 3-Ketoglutaryl-[acp] methyl ester <=> 3-Hydroxyglutaryl-[acp] methyl ester. 3-Ketoglutaryl-[acp] methyl ester + NADPH + H+ <=> 3-Hydroxyglutaryl-[acp] methyl ester + NADP+ (R10116, EC 1.1.1.100). Catalysed by 3-oxoacyl-[acyl-carrier protein] reductase: fabG, CPF_2182.
(4) 3-Hydroxyglutaryl-[acp] methyl ester <=> Enoylglutaryl-[acp] methyl ester. 3-Hydroxyglutaryl-[acp] methyl ester <=> Enoylglutaryl-[acp] methyl ester + H2O (R10117, EC 4.2.1.59). Catalysed by 3-hydroxyacyl-[acyl-carrier-protein] dehydratase: fabZ.
(5) Enoylglutaryl-[acp] methyl ester <=> Glutaryl-[acp] methyl ester. Reaction R10118. No gene is listed for this step.
(6) Glutaryl-[acp] methyl ester <=> 3-Ketopimeloyl-[acp] methyl ester. Glutaryl-[acp] methyl ester + Malonyl-[acyl-carrier protein] <=> 3-Ketopimeloyl-[acp] methyl ester + CO2 + Acyl-carrier protein (R10119, EC 2.3.1.179). Catalysed by 3-oxoacyl-[acyl-carrier-protein] synthase II: fabF.
(7) 3-Ketopimeloyl-[acp] methyl ester <=> 3-Hydroxypimeloyl-[acp] methyl ester. 3-Ketopimeloyl-[acp] methyl ester + NADPH + H+ <=> 3-Hydroxypimeloyl-[acp] methyl ester + NADP+ (R10120, EC 1.1.1.100). Catalysed by 3-oxoacyl-[acyl-carrier protein] reductase: fabG, CPF_2182.
(8) 3-Hydroxypimeloyl-[acp] methyl ester <=> Enoylpimeloyl-[acp] methyl ester. 3-Hydroxypimeloyl-[acp] methyl ester <=> Enoylpimeloyl-[acp] methyl ester + H2O (R10121, EC 4.2.1.59). Catalysed by 3-hydroxyacyl-[acyl-carrier-protein] dehydratase: fabZ.
(9) Enoylpimeloyl-[acp] methyl ester <=> Pimeloyl-[acyl-carrier protein] methyl ester. Reaction R10122. No gene is listed for this step.
(10) Pimeloyl-[acyl-carrier protein] methyl ester <=> Pimeloyl-[acyl-carrier protein]. Reaction R09725. No gene is listed for this step.

## Cobalamin biosynthesis, aerobic, uroporphyrinogen III => precorrin 2 => cobyrinate a,c-diamide (module M00925, partly present)
(1) Uroporphyrinogen III <=> Precorrin 2. Reaction R03194 (hemD), as in step 1 of module M00924.
(2) Precorrin 2 <=> Precorrin 3A. S-Adenosyl-L-methionine + Precorrin 2 <=> S-Adenosyl-L-homocysteine + Precorrin 3A + H+ (R03948, EC 2.1.1.130). Catalysed by precorrin-2/cobalt-factor-2 C20-methyltransferase: cobI.
(3) Precorrin 3A <=> Precorrin 3B. Reaction R05217. No gene is listed for this step.
(4) Precorrin 3B <=> Precorrin 4. S-Adenosyl-L-methionine + Precorrin 3B <=> S-Adenosyl-L-homocysteine + Precorrin 4 (R05180, EC 2.1.1.131). Catalysed by precorrin-3B C17-methyltransferase / cobalt-factor III methyltransferase: cobJ.
(5) Precorrin 4 <=> Precorrin 5. S-Adenosyl-L-methionine + Precorrin 4 <=> S-Adenosyl-L-homocysteine + Precorrin 5 (R05181, EC 2.1.1.133). Catalysed by precorrin-4/cobalt-precorrin-4 C11-methyltransferase: cobM.
(6) Precorrin 5 <=> Precorrin 6X. Reaction R05219. No gene is listed for this step.
(7) Precorrin 6X <=> Precorrin 6Y. Precorrin 6Y + NADP+ <=> Precorrin 6X + NADPH + H+ (R05150, EC 1.3.1.54). Catalysed by precorrin-6A/cobalt-precorrin-6A reductase: cobK.
(8) Precorrin 6Y <=> Precorrin 8X. Reaction R05149. No gene is listed for this step.
(9) Precorrin 8X <=> Hydrogenobyrinate (R05177, EC 5.4.99.61). Catalysed by precorrin-8X/cobalt-precorrin-8 methylmutase: cobH.
(10) Hydrogenobyrinate <=> Hydrogenobyrinate a,c diamide. Reaction R05224. No gene is listed for this step.
(11) Hydrogenobyrinate a,c diamide <=> Cob(II)yrinate a,c diamide. Reaction R05227. No gene is listed for this step.

## Pyrimidine deoxyribonucleotide biosynthesis, UDP => dTTP (module M00938, partly present)
(1) UDP <=> dUDP. Reaction R02018 (nrdA, nrdB), as in step 7 of module M00053.
(2) dUDP <=> dUTP. Reaction R02331 (CPF_2227), as in step 8 of module M00053.
(3) dUTP <=> dUMP. dUTP + H2O <=> dUMP + Diphosphate (R02100, EC 3.6.1.23). Catalysed by dUTP diphosphatase: dut (CPF_0669), CPF_1722.
(4) dUMP <=> dTMP. 5,10-Methylenetetrahydrofolate + dUMP + NADPH + H+ <=> Tetrahydrofolate + dTMP + NADP+ (R06613, EC 2.1.1.148). Catalysed by thymidylate synthase (FAD): thyX (CPF_2735).
(5) dTMP <=> dTDP. Reaction R02094. No gene is listed for this step.
